A KEGG organism pathway
Organism: Mesoplasma florum W37 (Prokaryotes > Bacteria > Mycoplasmatota > Mesoplasma) (part 1 of 2)
Genes are placed on KEGG's reference pathway by orthology. The organism may not use every step.

[Reaction sequence 1]
Step 1: alpha-D-Glucose <=> alpha-D-Glucose 6-phosphate. ATP + alpha-D-Glucose <=> ADP + alpha-D-Glucose 6-phosphate (R01786, EC 2.7.1.2). Catalysed by glucokinase: mflW37_5270.
Step 2: alpha-D-Glucose 6-phosphate <=> D-Fructose 6-phosphate (R13199, EC 5.3.1.9). Catalysed by glucose-6-phosphate isomerase: mflW37_2620.
Step 3: D-Fructose 6-phosphate <=> D-Fructose 1,6-bisphosphate. ATP + D-Fructose 6-phosphate <=> ADP + D-Fructose 1,6-bisphosphate (R00756, EC 2.7.1.11). Catalysed by 6-phosphofructokinase 1: mflW37_1790.
Step 4: D-Fructose 1,6-bisphosphate <=> Glycerone phosphate + D-Glyceraldehyde 3-phosphate (R01068, EC 4.1.2.13). Catalysed by fructose-bisphosphate aldolase, class II: mflW37_6810.
Step 5: Glycerone phosphate <=> D-Glyceraldehyde 3-phosphate. D-Glyceraldehyde 3-phosphate <=> Glycerone phosphate (R01015, EC 5.3.1.1). Catalysed by triosephosphate isomerase (TIM): mflW37_5330.
Step 6: D-Glyceraldehyde 3-phosphate <=> 3-Phospho-D-glyceroyl phosphate. D-Glyceraldehyde 3-phosphate + Orthophosphate + NAD+ <=> 3-Phospho-D-glyceroyl phosphate + NADH + H+ (R01061, EC 1.2.1.12). Catalysed by glyceraldehyde 3-phosphate dehydrogenase (phosphorylating): mflW37_6250.
Step 7: 3-Phospho-D-glyceroyl phosphate <=> 3-Phospho-D-glycerate. ATP + 3-Phospho-D-glycerate <=> ADP + 3-Phospho-D-glyceroyl phosphate (R01512, EC 2.7.2.3). Catalysed by phosphoglycerate kinase: mflW37_6240.
Step 8: 3-Phospho-D-glycerate <=> 2-Phospho-D-glycerate. 2-Phospho-D-glycerate <=> 3-Phospho-D-glycerate (R01518, EC 5.4.2.12). Catalysed by 2,3-bisphosphoglycerate-independent phosphoglycerate mutase: mflW37_5310.
Step 9: 2-Phospho-D-glycerate <=> Phosphoenolpyruvate. 2-Phospho-D-glycerate <=> Phosphoenolpyruvate + H2O (R00658, EC 4.2.1.11). Catalysed by enolase 1/2/3: mflW37_4940.
Step 10: Phosphoenolpyruvate <=> Pyruvate. ATP + Pyruvate <=> ADP + Phosphoenolpyruvate (R00200, EC 2.7.1.40). Catalysed by pyruvate kinase: mflW37_1800.

[Reaction sequence 2]
Step 1: Acetyl-CoA <=> Acetyl phosphate. Acetyl-CoA + Orthophosphate <=> CoA + Acetyl phosphate (R00230, EC 2.3.1.8). Catalysed by phosphate acetyltransferase: mflW37_0460.
Step 2: Acetyl phosphate <=> Acetate. ATP + Acetate <=> ADP + Acetyl phosphate (R00315, EC 2.7.2.1). Catalysed by acetate kinase: mflW37_0470.

[Reaction sequence 3 (genes listed for only part of it)]
Step 1: CO2 + D-Ribulose 1,5-bisphosphate <=> 3-Phospho-D-glycerate. Reaction R00024. No gene is listed for this step.
Step 2: 3-Phospho-D-glycerate <=> 3-Phospho-D-glyceroyl phosphate. Reaction R01512 (mflW37_6240), as in step 7 of reaction sequence 1.
Step 3: 3-Phospho-D-glyceroyl phosphate <=> D-Glyceraldehyde 3-phosphate. Reaction R01061 (mflW37_6250), as in step 6 of reaction sequence 1.
Step 4: D-Glyceraldehyde 3-phosphate <=> Glycerone phosphate. Reaction R01015 (mflW37_5330), as in step 5 of reaction sequence 1.
Step 5: D-Glyceraldehyde 3-phosphate + Glycerone phosphate <=> D-Fructose 1,6-bisphosphate. Reaction R01068 (mflW37_6810), as in step 4 of reaction sequence 1.
Step 6: D-Fructose 1,6-bisphosphate <=> D-Fructose 6-phosphate. Reaction R00762. No gene is listed for this step.
Step 7: D-Fructose 6-phosphate + D-Glyceraldehyde 3-phosphate <=> D-Erythrose 4-phosphate + D-Xylulose 5-phosphate (R01067, EC 2.2.1.1). Catalysed by transketolase: mflW37_3690.
Step 8: D-Erythrose 4-phosphate + Glycerone phosphate <=> Sedoheptulose 1,7-bisphosphate. Sedoheptulose 1,7-bisphosphate <=> Glycerone phosphate + D-Erythrose 4-phosphate (R01829, EC 4.1.2.13). Catalysed by fructose-bisphosphate aldolase, class II: mflW37_6810.
Step 9: From the product of step 7: D-Erythrose 4-phosphate + D-Fructose 6-phosphate <=> Sedoheptulose 7-phosphate + D-Glyceraldehyde 3-phosphate. Reaction R08575. No gene is listed for this step.
Step 10: From the product of step 8: Sedoheptulose 1,7-bisphosphate <=> Sedoheptulose 7-phosphate. Reaction R01845. No gene is listed for this step.
Step 11: Sedoheptulose 7-phosphate + D-Glyceraldehyde 3-phosphate <=> D-Ribose 5-phosphate + D-Xylulose 5-phosphate (R01641, EC 2.2.1.1). Catalysed by transketolase: mflW37_3690.
Step 12: D-Ribose 5-phosphate <=> D-Ribulose 5-phosphate (R01056, EC 5.3.1.6). Catalysed by ribose 5-phosphate isomerase B: mflW37_1120, mflW37_3130.
Step 13: From the product of step 11: D-Xylulose 5-phosphate <=> D-Ribulose 5-phosphate. D-Ribulose 5-phosphate <=> D-Xylulose 5-phosphate (R01529, EC 5.1.3.1). Catalysed by ribulose-phosphate 3-epimerase: mflW37_2290, mflW37_3120.
Step 14: D-Ribulose 5-phosphate <=> D-Ribulose 1,5-bisphosphate. Reaction R01523. No gene is listed for this step.

[Reaction sequence 4 (genes listed for only part of it)]
Step 1: GTP <=> Formamidopyrimidine nucleoside triphosphate. GTP + H2O <=> Formamidopyrimidine nucleoside triphosphate (R00428, EC 3.5.4.16). Catalysed by GTP cyclohydrolase I: mflW37_2800.
Step 2: Formamidopyrimidine nucleoside triphosphate <=> 2,5-Diaminopyrimidine nucleoside triphosphate. Formamidopyrimidine nucleoside triphosphate + H2O <=> 2,5-Diaminopyrimidine nucleoside triphosphate + Formate (R05046, EC 3.5.4.16). Catalysed by GTP cyclohydrolase I: mflW37_2800.
Step 3: 2,5-Diaminopyrimidine nucleoside triphosphate <=> 2,5-Diamino-6-(5'-triphosphoryl-3',4'-trihydroxy-2'-oxopentyl)-amino-4-oxopyrimidine (R05048, EC 3.5.4.16). Catalysed by GTP cyclohydrolase I: mflW37_2800.
Step 4: 2,5-Diamino-6-(5'-triphosphoryl-3',4'-trihydroxy-2'-oxopentyl)-amino-4-oxopyrimidine <=> 7,8-Dihydroneopterin 3'-triphosphate. 7,8-Dihydroneopterin 3'-triphosphate + H2O <=> 2,5-Diamino-6-(5'-triphosphoryl-3',4'-trihydroxy-2'-oxopentyl)-amino-4-oxopyrimidine (R04639, EC 3.5.4.16). Catalysed by GTP cyclohydrolase I: mflW37_2800.
Step 5: 7,8-Dihydroneopterin 3'-triphosphate <=> Dihydroneopterin phosphate. Reaction R04638. No gene is listed for this step.
Step 6: Dihydroneopterin phosphate <=> 7,8-Dihydroneopterin. Reaction R04621. No gene is listed for this step.
Step 7: 7,8-Dihydroneopterin <=> 6-(Hydroxymethyl)-7,8-dihydropterin. Reaction R03504. No gene is listed for this step.
Step 8: 6-(Hydroxymethyl)-7,8-dihydropterin <=> 6-Hydroxymethyl-7,8-dihydropterin diphosphate. Reaction R03503. No gene is listed for this step.
Step 9: From the product of step 7: 6-(Hydroxymethyl)-7,8-dihydropterin <=> Dihydropteroate. Reaction R03066. No gene is listed for this step.
Step 10: From the product of step 8: 6-Hydroxymethyl-7,8-dihydropterin diphosphate <=> Dihydropteroate. Reaction R03067. No gene is listed for this step.
Step 11: Dihydropteroate <=> Dihydrofolate. ATP + Dihydropteroate + L-Glutamate <=> ADP + Orthophosphate + Dihydrofolate (R02237, EC 6.3.2.12, 6.3.2.17). Catalysed by dihydrofolate synthase / folylpolyglutamate synthase: mflW37_0640.
Step 12: Dihydrofolate <=> Tetrahydrofolate. Tetrahydrofolate + NAD+ <=> Dihydrofolate + NADH + H+ (R00936, EC 1.5.1.3). Catalysed by dihydrofolate reductase: mflW37_4050. Alternatively: Tetrahydrofolate + NADP+ <=> Dihydrofolate + NADPH + H+ (R00939, EC 1.5.1.3). Catalysed by dihydrofolate reductase: mflW37_4050.

[Reaction sequence 5 (genes listed for only part of it)]
Step 1: IMP <=> Xanthosine 5'-phosphate. IMP + NAD+ + H2O <=> Xanthosine 5'-phosphate + NADH + H+ (R01130, EC 1.1.1.205). Catalysed by IMP dehydrogenase: mflW37_3620.
Step 2: Xanthosine 5'-phosphate <=> GMP. ATP + Xanthosine 5'-phosphate + Ammonia <=> AMP + Diphosphate + GMP (R01230, EC 6.3.5.2). Catalysed by GMP synthase (glutamine-hydrolysing): mflW37_3610. Alternatively: ATP + Xanthosine 5'-phosphate + L-Glutamine + H2O <=> AMP + Diphosphate + GMP + L-Glutamate (R01231, EC 6.3.5.2). Catalysed by GMP synthase (glutamine-hydrolysing): mflW37_3610.
Step 3: GMP <=> GDP. ATP + GMP <=> ADP + GDP (R00332, EC 2.7.4.8). Catalysed by guanylate kinase: mflW37_2010.
Step 4: GDP <=> GTP. Reaction R00330. No gene is listed for this step.

[Reaction sequence 6 (genes listed for only part of it)]
Step 1: ADP <=> dADP. dADP + Thioredoxin disulfide + H2O <=> Thioredoxin + ADP (R02017, EC 1.17.4.1). Catalysed by ribonucleoside-diphosphate reductase alpha chain: mflW37_5570; ribonucleoside-diphosphate reductase beta chain: mflW37_5590.
Step 2: dADP <=> dATP. Reaction R01137. No gene is listed for this step.
Step 3: New starting compound: GDP <=> dGDP. dGDP + Thioredoxin disulfide + H2O <=> GDP + Thioredoxin (R02019, EC 1.17.4.1). Catalysed by ribonucleoside-diphosphate reductase alpha chain: mflW37_5570; ribonucleoside-diphosphate reductase beta chain: mflW37_5590.
Step 4: dGDP <=> dGTP. Reaction R01857. No gene is listed for this step.
Step 5: New starting compound: CDP <=> dCDP. dCDP + Thioredoxin disulfide + H2O <=> Thioredoxin + CDP (R02024, EC 1.17.4.1). Catalysed by ribonucleoside-diphosphate reductase alpha chain: mflW37_5570; ribonucleoside-diphosphate reductase beta chain: mflW37_5590.
Step 6: dCDP <=> dCTP. Reaction R02326. No gene is listed for this step.
Step 7: New starting compound: UDP <=> dUDP. dUDP + Thioredoxin disulfide + H2O <=> Thioredoxin + UDP (R02018, EC 1.17.4.1). Catalysed by ribonucleoside-diphosphate reductase alpha chain: mflW37_5570; ribonucleoside-diphosphate reductase beta chain: mflW37_5590.
Step 8: dUDP <=> dUTP. Reaction R02331. No gene is listed for this step.

[Reaction sequence 7 (genes listed for only part of it)]
Step 1: IMP <=> N6-(1,2-Dicarboxyethyl)-AMP. GTP + IMP + L-Aspartate <=> GDP + Orthophosphate + N6-(1,2-Dicarboxyethyl)-AMP (R01135, EC 6.3.4.4). Catalysed by adenylosuccinate synthase: mflW37_0780.
Step 2: N6-(1,2-Dicarboxyethyl)-AMP <=> AMP. N6-(1,2-Dicarboxyethyl)-AMP <=> Fumarate + AMP (R01083, EC 4.3.2.2). Catalysed by adenylosuccinate lyase: mflW37_0790.
Step 3: AMP <=> ADP. ATP + AMP <=> 2 ADP (R00127, EC 2.7.4.3). Catalysed by adenylate kinase: mflW37_1490.
Step 4: ADP <=> ATP. Reaction R00331. No gene is listed for this step.

[Reaction sequence 8 (genes listed for only part of it)]
Step 1: UMP <=> UDP. ATP + UMP <=> ADP + UDP (R00158, EC 2.7.4.22). Catalysed by uridylate kinase: mflW37_6040.
Step 2: UDP <=> UTP. Reaction R00156. No gene is listed for this step.
Step 3: UTP <=> CTP. ATP + UTP + Ammonia <=> ADP + Orthophosphate + CTP (R00571, EC 6.3.4.2). Catalysed by CTP synthase: mflW37_6940. Alternatively: ATP + UTP + L-Glutamine + H2O <=> ADP + Orthophosphate + CTP + L-Glutamate (R00573, EC 6.3.4.2). Catalysed by CTP synthase: mflW37_6940.
Step 4: CTP <=> CDP. Reaction R00570. No gene is listed for this step.

[Reaction sequence 9 (genes listed for only part of it)]
Step 1: Tetrahydrofolate <=> 5,10-Methylenetetrahydrofolate. 5,10-Methylenetetrahydrofolate + Glycine + H2O <=> Tetrahydrofolate + L-Serine (R00945, EC 2.1.2.1). Catalysed by glycine hydroxymethyltransferase: mflW37_1130.
Step 2: 5,10-Methylenetetrahydrofolate <=> 5,10-Methenyltetrahydrofolate. 5,10-Methylenetetrahydrofolate + NADP+ <=> 5,10-Methenyltetrahydrofolate + NADPH (R01220, EC 1.5.1.5). Catalysed by methylenetetrahydrofolate dehydrogenase (NADP+) / methenyltetrahydrofolate cyclohydrolase: mflW37_1720.
Step 3: 5,10-Methenyltetrahydrofolate <=> 10-Formyltetrahydrofolate. 5,10-Methenyltetrahydrofolate + H2O <=> 10-Formyltetrahydrofolate + H+ (R01655, EC 3.5.4.9). Catalysed by methylenetetrahydrofolate dehydrogenase (NADP+) / methenyltetrahydrofolate cyclohydrolase: mflW37_1720.
Step 4: 10-Formyltetrahydrofolate <=> Tetrahydrofolate. Reaction R00943. No gene is listed for this step.

[Reaction sequence 10 (genes listed for only part of it)]
Step 1: UDP <=> dUDP. Reaction R02018 (mflW37_5570, mflW37_5590), as in step 7 of reaction sequence 6.
Step 2: dUDP <=> dUTP. Reaction R02331. No gene is listed for this step.
Step 3: dUTP <=> dUMP. Reaction R02100. No gene is listed for this step.
Step 4: dUMP <=> dTMP. dUMP + 5,10-Methylenetetrahydrofolate <=> Dihydrofolate + dTMP (R02101, EC 2.1.1.45). Catalysed by thymidylate synthase: mflW37_4440.
Step 5: dTMP <=> dTDP. ATP + dTMP <=> ADP + dTDP (R02094, EC 2.7.4.9). Catalysed by dTMP kinase: mflW37_7260.
Step 6: dTDP <=> dTTP. Reaction R02093. No gene is listed for this step.

[Reaction sequence 11 (genes listed for only part of it)]
Step 1: L-Methionine <=> S-Adenosyl-L-methionine. Orthophosphate + Diphosphate + S-Adenosyl-L-methionine <=> ATP + L-Methionine + H2O (R00177, EC 2.5.1.6). Catalysed by S-adenosylmethionine synthetase: mflW37_2460.
Step 2: S-Adenosyl-L-methionine <=> S-Adenosyl-L-homocysteine. S-Adenosyl-L-methionine + DNA cytosine <=> S-Adenosyl-L-homocysteine + 5-Methylcytosine in DNA (R04858, EC 2.1.1.37). Catalysed by DNA (cytosine-5)-methyltransferase 1: mflW37_3240, mflW37_3250, mflW37_3280.
Step 3: S-Adenosyl-L-homocysteine <=> L-Homocysteine. Reaction R00192. No gene is listed for this step.
Step 4: L-Serine + L-Homocysteine <=> L-Cystathionine. Reaction R01290. No gene is listed for this step.

[Further reactions]
* 5'-Methylthioadenosine <=> 5-Methylthio-D-ribose. 5'-Methylthioadenosine + H2O <=> Adenine + 5-Methylthio-D-ribose (R01401, EC 3.2.2.9). Catalysed by adenosylhomocysteine nucleosidase: mflW37_3940.
* 1-(5'-Phosphoribosyl)-5-amino-4-(N-succinocarboxamide)-imidazole <=> 1-(5'-Phosphoribosyl)-5-amino-4-imidazolecarboxamide. 1-(5'-Phosphoribosyl)-5-amino-4-(N-succinocarboxamide)-imidazole <=> Fumarate + 1-(5'-Phosphoribosyl)-5-amino-4-imidazolecarboxamide (R04559, EC 4.3.2.2). Catalysed by adenylosuccinate lyase: mflW37_0790.
* alpha-D-Glucose 6-phosphate <=> beta-D-Glucose 6-phosphate (R02739, EC 5.3.1.9). Catalysed by glucose-6-phosphate isomerase: mflW37_2620.
* L-Glutamate <=> L-Glutamyl-tRNA(Glu). tRNA(Glu) + L-Glutamate + ATP <=> L-Glutamyl-tRNA(Glu) + Diphosphate + AMP (R05578, EC 6.1.1.24). Catalysed by nondiscriminating glutamyl-tRNA synthetase: mflW37_6970.
* Glycine <=> Ammonia. Glycine + Tetrahydrofolate + NAD+ <=> 5,10-Methylenetetrahydrofolate + Ammonia + CO2 + NADH + H+ (R01221, EC 1.4.1.27). Catalysed by dihydrolipoyl dehydrogenase: mflW37_0450.
* Uridine <=> alpha-D-Ribose 1-phosphate. Uridine + Orthophosphate <=> Uracil + alpha-D-Ribose 1-phosphate (R01876, EC 2.4.2.2). Catalysed by pyrimidine-nucleoside phosphorylase: mflW37_1240.
* Guanosine <=> alpha-D-Ribose 1-phosphate. Guanosine + Orthophosphate <=> Guanine + alpha-D-Ribose 1-phosphate (R02147, EC 2.4.2.1). Catalysed by purine-nucleoside phosphorylase: mflW37_7110.
* Riboflavin <=> FMN. ATP + Riboflavin <=> ADP + FMN (R00549, EC 2.7.1.26). Catalysed by riboflavin kinase / FMN adenylyltransferase: mflW37_2910, mflW37_3530.
* FMN <=> FAD. ATP + FMN <=> Diphosphate + FAD (R00161, EC 2.7.7.2). Catalysed by riboflavin kinase / FMN adenylyltransferase: mflW37_2910, mflW37_3530.
* Adenylyl-[sulfur-carrier protein] <=> Thiocarboxy-[sulfur-carrier protein]. [Enzyme]-S-sulfanylcysteine + Adenylyl-[sulfur-carrier protein] + Reduced acceptor <=> AMP + Thiocarboxy-[sulfur-carrier protein] + [Enzyme]-cysteine + Acceptor (R07461, EC 2.8.1.4). Catalysed by tRNA uracil 4-sulfurtransferase: mflW37_6310.
* N-Succinyl-LL-2,6-diaminoheptanedioate <=> LL-2,6-Diaminoheptanedioate. N-Succinyl-LL-2,6-diaminoheptanedioate + H2O <=> Succinate + LL-2,6-Diaminoheptanedioate (R02734, EC 3.5.1.18). Catalysed by succinyl-diaminopimelate desuccinylase: mflW37_4590.
* Nicotinate D-ribonucleotide <=> Deamino-NAD+. ATP + Nicotinate D-ribonucleotide <=> Diphosphate + Deamino-NAD+ (R03005, EC 2.7.7.18). Catalysed by nicotinate-nucleotide adenylyltransferase: mflW37_3950.
* Deamino-NAD+ <=> NAD+. ATP + Deamino-NAD+ + Ammonia <=> AMP + Diphosphate + NAD+ (R00189, EC 6.3.1.5). Catalysed by NAD+ synthase: mflW37_5500.
* Enzyme N6-(dihydrolipoyl)lysine <=> Enzyme N6-(lipoyl)lysine. Enzyme N6-(dihydrolipoyl)lysine + NAD+ <=> Enzyme N6-(lipoyl)lysine + NADH + H+ (R07618, EC 1.8.1.4). Catalysed by dihydrolipoyl dehydrogenase: mflW37_0450.
* D-Glyceraldehyde 3-phosphate <=> 3-Phospho-D-glycerate. D-Glyceraldehyde 3-phosphate + NADP+ + H2O <=> 3-Phospho-D-glycerate + NADPH + H+ (R01058, EC 1.2.1.9). Catalysed by glyceraldehyde-3-phosphate dehydrogenase (NADP+): mflW37_2670.
* Inosine <=> Hypoxanthine. Inosine + Orthophosphate <=> Hypoxanthine + alpha-D-Ribose 1-phosphate (R01863, EC 2.4.2.1). Catalysed by purine-nucleoside phosphorylase: mflW37_7110.
* Thiamin monophosphate <=> Thiamine. Thiamin monophosphate + H2O <=> Thiamine + Orthophosphate (R02135, EC 3.1.3.100). Catalysed by ribosome biogenesis GTPase / thiamine phosphate phosphatase: mflW37_2280.
* Thiamine <=> Thiamin diphosphate. ATP + Thiamine <=> AMP + Thiamin diphosphate (R00619, EC 2.7.6.2). Catalysed by thiamine pyrophosphokinase: mflW37_2300.
* S-Adenosyl-L-homocysteine <=> S-Ribosyl-L-homocysteine. S-Adenosyl-L-homocysteine + H2O <=> S-Ribosyl-L-homocysteine + Adenine (R00194, EC 3.2.2.9). Catalysed by adenosylhomocysteine nucleosidase: mflW37_3940.
* Dephospho-CoA <=> CoA. ATP + Dephospho-CoA <=> ADP + CoA (R00130, EC 2.7.1.24). Catalysed by dephospho-CoA kinase: mflW37_2890.
* (S)-1-Pyrroline-5-carboxylate <=> L-Proline. L-Proline + NADP+ <=> (S)-1-Pyrroline-5-carboxylate + NADPH + H+ (R01251, EC 1.5.1.2). Catalysed by pyrroline-5-carboxylate reductase: mflW37_0480.
* Dihydrolipoylprotein <=> Lipoylprotein. Dihydrolipoylprotein + NAD+ <=> Lipoylprotein + NADH + H+ (R03815, EC 1.8.1.4). Catalysed by dihydrolipoyl dehydrogenase: mflW37_0450.
* 1-Acyl-sn-glycerol 3-phosphate <=> Phosphatidate. Phosphatidate + CoA <=> 1-Acyl-sn-glycerol 3-phosphate + Acyl-CoA (R02241, EC 2.3.1.51). Catalysed by 1-acyl-sn-glycerol-3-phosphate acyltransferase: mflW37_4040.
* (S)-1-Pyrroline-5-carboxylate <=> L-Proline. L-Proline + NAD+ <=> (S)-1-Pyrroline-5-carboxylate + NADH + H+ (R01248, EC 1.5.1.2). Catalysed by pyrroline-5-carboxylate reductase: mflW37_0480.
* alpha-D-Glucose 6-phosphate <=> D-Glucose 1-phosphate. D-Glucose 1-phosphate <=> alpha-D-Glucose 6-phosphate (R00959, EC 5.4.2.2). Catalysed by phosphoglucomutase: mflW37_1250.
* Phosphatidate <=> CDP-diacylglycerol. CTP + Phosphatidate <=> Diphosphate + CDP-diacylglycerol (R01799, EC 2.7.7.41). Catalysed by phosphatidate cytidylyltransferase: mflW37_2940.
* D-Glucose 1-phosphate <=> D-Glucose 6-phosphate (R08639, EC 5.4.2.2). Catalysed by phosphoglucomutase: mflW37_1250.
* D-Ribose 5-phosphate <=> 5-Phospho-alpha-D-ribose 1-diphosphate. ATP + D-Ribose 5-phosphate <=> AMP + 5-Phospho-alpha-D-ribose 1-diphosphate (R01049, EC 2.7.6.1). Catalysed by ribose-phosphate pyrophosphokinase: mflW37_0800.
* 2-Oxoadipate <=> Glutaryl-CoA. 2-Oxoadipate + CoA + NAD+ <=> Glutaryl-CoA + CO2 + NADH + H+ (R01933, EC 1.2.1.-). Catalysed by dihydrolipoyl dehydrogenase: mflW37_0450.
* Octanoic acid <=> [Lipoyl-carrier protein E2]-N6-octanoyl-L-lysine. ATP + Octanoic acid + Lipoyl-carrier protein E2 <=> [Lipoyl-carrier protein E2]-N6-octanoyl-L-lysine + AMP + Diphosphate (R12429, EC 6.3.1.20). Catalysed by lipoate---protein ligase: mflW37_0410.
* CoA <=> Acyl-carrier protein. CoA + Apo-[acyl-carrier protein] <=> Adenosine 3',5'-bisphosphate + Acyl-carrier protein (R01625, EC 2.7.8.7). Catalysed by holo-[acyl-carrier protein] synthase: mflW37_4060.
* Propanoyl-CoA <=> Propanoyl phosphate. Propanoyl-CoA + Orthophosphate <=> Propanoyl phosphate + CoA (R00921, EC 2.3.1.8). Catalysed by phosphate acetyltransferase: mflW37_0460.
* Pyruvate <=> Acetyl-CoA. Pyruvate + CoA + NAD+ <=> Acetyl-CoA + CO2 + NADH + H+ (R00209, EC 1.2.1.104). Catalysed by pyruvate dehydrogenase E1 component subunit alpha: mflW37_0420; pyruvate dehydrogenase E1 component subunit beta: mflW37_0430; dihydrolipoyl dehydrogenase: mflW37_0450; pyruvate dehydrogenase E2 component (dihydrolipoyllysine-residue acetyltransferase): mflW37_0440.
* Pyruvate <=> (S)-Lactate. (S)-Lactate + NAD+ <=> Pyruvate + NADH + H+ (R00703, EC 1.1.1.27). Catalysed by L-lactate dehydrogenase: mflW37_6420.
* Phosphoenolpyruvate <=> Pyruvate. Nucleoside triphosphate + Pyruvate <=> NDP + Phosphoenolpyruvate (R02320, EC 2.7.1.40). Catalysed by pyruvate kinase: mflW37_1800.
* 2-Oxoglutarate <=> Succinyl-CoA. 2-Oxoglutarate + CoA + NAD+ <=> Succinyl-CoA + CO2 + NADH + H+ (R08549, EC 1.2.1.105). Catalysed by dihydrolipoyl dehydrogenase: mflW37_0450.
* GTP <=> Guanosine 3'-diphosphate 5'-triphosphate. ATP + GTP <=> AMP + Guanosine 3'-diphosphate 5'-triphosphate (R00429, EC 2.7.6.5). Catalysed by GTP diphosphokinase / guanosine-3',5'-bis(diphosphate) 3'-diphosphatase: mflW37_2860.
* Guanosine 3',5'-bis(diphosphate) <=> GDP. Guanosine 3',5'-bis(diphosphate) + H2O <=> GDP + Diphosphate (R00336, EC 3.1.7.2). Catalysed by GTP diphosphokinase / guanosine-3',5'-bis(diphosphate) 3'-diphosphatase: mflW37_2860.
* GDP <=> GTP. GTP + Pyruvate <=> GDP + Phosphoenolpyruvate (R00430, EC 2.7.1.40). Catalysed by pyruvate kinase: mflW37_1800.
* Guanine <=> GMP. GMP + Diphosphate <=> Guanine + 5-Phospho-alpha-D-ribose 1-diphosphate (R01229, EC 2.4.2.8). Catalysed by hypoxanthine phosphoribosyltransferase: mflW37_4900.
* Xanthine <=> Xanthosine 5'-phosphate. Xanthosine 5'-phosphate + Diphosphate <=> Xanthine + 5-Phospho-alpha-D-ribose 1-diphosphate (R02142, EC 2.4.2.8). Catalysed by hypoxanthine phosphoribosyltransferase: mflW37_4900.

Name of this pathway: Metabolic pathways - Mesoplasma florum W37
KEGG pathway mfw01100
Class: Pathway map
